# Cardiolipin Biosynthesis CL(18:1(9Z)/18:4(6Z,9Z,12Z,15Z)/22:6(4Z,7Z,10Z,13Z,16Z,19Z)/22:5(7Z,10Z,13Z,16Z,19Z)) (SMP0292580, PW298205)

Organism: Mus musculus
Category: Metabolite Pathway / Metabolic
Propagated by homology from PW216832

## Summary
Cardiolipin (CL) is an important component of the inner mitochondrial membrane where it constitutes about 20% of the total lipid composition. It is essential for the optimal function of numerous enzymes that are involved in mitochondrial energy metabolism (Wikipedia). Cardiolipin biosynthesis occurs mainly in the mitochondria, but there also exists an alternative synthesis route for CDP-diacylglycerol that takes place in the endoplasmic reticulum. This second route may supplement this pathway. All membrane-localized enzymes are coloured dark green in the image. First, dihydroxyacetone phosphate (or glycerone phosphate) from glycolysis is used by the cytosolic enzyme glycerol-3-phosphate dehydrogenase [NAD(+)] to synthesize sn-glycerol 3-phosphate. Second, the mitochondrial outer membrane enzyme glycerol-3-phosphate acyltransferase esterifies an acyl-group to the sn-1 position of sn-glycerol 3-phosphate to form 1-acyl-sn-glycerol 3-phosphate (lysophosphatidic acid or LPA). Third, the enzyme 1-acyl-sn-glycerol-3-phosphate acyltransferase converts LPA into phosphatidic acid (PA or 1,2-diacyl-sn-glycerol 3-phosphate) by esterifying an acyl-group to the sn-2 position of the glycerol backbone. PA is then transferred to the inner mitochondrial membrane to continue cardiolipin synthesis. Fourth, magnesium-dependent phosphatidate cytidylyltransferase catalyzes the conversion of PA into CDP-diacylglycerol. Fifth, CDP-diacylglycerol--glycerol-3-phosphate 3-phosphatidyltransferase synthesizes phosphatidylglycerophosphate (PGP). Sixth, phosphatidylglycerophosphatase and protein-tyrosine phosphatase dephosphorylates PGP to form phosphatidylglycerol (PG). Last, cardiolipin synthase catalyzes the synthesis of cardiolipin by transferring a phosphatidyl group from a second CDP-diacylglycerol to PG. It requires a divalent metal cation cofactor.

## Proteins
Glycerol-3-phosphate dehydrogenase [NAD(+)], cytoplasmic (Gpd1, P13707); Glycerol-3-phosphate dehydrogenase [NAD(+)], cytoplasmic (Gpd1, Q5DTS5); 1-Acyl-sn-glycerol-3-phosphate acyltransferase epsilon (Agpat5, Q9D1E8); 1-acyl-sn-glycerol-3-phosphate acyltransferase epsilon (Agpat5, Q8CGN6); Phosphatidate cytidylyltransferase 2 (Cds2, Q99L43); Phosphatidate cytidylyltransferase 2 (Cds2, Q6NSU1); CDP-diacylglycerol--glycerol-3-phosphate 3-phosphatidyltransferase, mitochondrial (Pgs1, Q8BHF7); CDP-diacylglycerol--glycerol-3-phosphate 3-phosphatidyltransferase, mitochondrial (Pgs1, Q8R4R7); Phosphatidylglycerophosphatase and protein-tyrosine phosphatase 1 (Ptpmt1, Q66GT5); Phosphatidylglycerophosphatase and protein-tyrosine phosphatase 1 (Ptpmt1, Q9D622); Glycerol-3-phosphate acyltransferase; Cardiolipin synthase

## Genes in the diagram
Gpam, Crls1

## Metabolites
CDP-DG(22:6(4Z,7Z,10Z,13Z,16Z,19Z)/22:5(7Z,10Z,13Z,16Z,19Z)); Coenzyme A; Cytidine monophosphate; Cytidine triphosphate; Dihydroxyacetone phosphate; Glycerol 3-phosphate; Hydrogen Ion; LysoPA(18:1(9Z)/0:0); NAD; NADH; Oleoyl-CoA; PA(18:1(9Z)/18:4(6Z,9Z,12Z,15Z)); PG(16:0/16:0); Phosphate; Pyrophosphate; Stearidonoyl-CoA; Water

## Reactions among these elements
1. Dihydroxyacetone phosphate + NADH => Glycerol 3-phosphate + NAD; catalyst: Glycerol-3-phosphate dehydrogenase [NAD(+)], cytoplasmic (Gpd1)
2. Oleoyl-CoA + Glycerol 3-phosphate => Coenzyme A + LysoPA(18:1(9Z)/0:0); catalyst: Glycerol-3-phosphate acyltransferase (Gpam), glycerol-3-phosphate acyltransferase
3. LysoPA(18:1(9Z)/0:0) + Stearidonoyl-CoA => Coenzyme A + PA(18:1(9Z)/18:4(6Z,9Z,12Z,15Z)); catalyst: 1-Acyl-sn-glycerol-3-phosphate acyltransferase epsilon

## References
PMID 3027100, PMID 3755721, PMID 3015943, PMID 1721057, PMID 16682971, PMID 16141072